CP032419 (sDiegoMart/coralme): Valine, leucine and isoleucine degradation
Organism: an organism or community that the file does not name
10 reactions and 8 genes.
The model file names no subsystems; reactions are grouped by the subsystem or pathway that their identifiers have in BiGG, VMH, KEGG or MetaCyc, so a group may be only a fragment of its pathway.

1. 2-oxoisovalerate dehydrogenase (acylating; 4-methyl-2-oxopentaoate) (OIVD1r), EC 1.2.1.-, 1.2.1.25, 1.2.4.4, 1.8.1.4, 2.3.1.168
   Nicotinamide adenine dinucleotide + Coenzyme A + 4-Methyl-2-oxopentanoate => Nicotinamide adenine dinucleotide - reduced + CO2 + Isovaleryl-CoA  (cytosol)
   Genes: G_PA14_35530 and G_PA14_35520 and G_PA14_35500 and G_PA14_35490

2. 2-oxoisovalerate dehydrogenase (acylating; 3-methyl-2-oxobutanoate) (OIVD2), EC 1.2.1.25, 1.2.4.4, 1.8.1.4, 2.3.1.168
   Nicotinamide adenine dinucleotide + Coenzyme A + 3-Methyl-2-oxobutanoate => Nicotinamide adenine dinucleotide - reduced + CO2 + Isobutyryl-CoA  (cytosol)
   Genes: G_PA14_35530 and G_PA14_35520 and G_PA14_35500 and G_PA14_35490

3. 2-oxoisovalerate dehydrogenase (acylating; 3-methyl-2-oxopentanoate) (OIVD3), EC 1.2.1.-, 1.2.1.25, 1.2.4.4, 1.8.1.4, 2.3.1.168
   Nicotinamide adenine dinucleotide + Coenzyme A + (S)-3-Methyl-2-oxopentanoate => Nicotinamide adenine dinucleotide - reduced + CO2 + 2-Methylbutanoyl-CoA  (cytosol)
   Genes: G_PA14_35530 and G_PA14_35520 and G_PA14_35500 and G_PA14_35490

4. 2-oxoisovalerate dehydrogenase (acylating; 3-methyl-2-oxopentanoate) (ACOADH1), EC 1.3.99.3, 1.3.8.7
   Flavin adenine dinucleotide oxidized + 2-Methylbutanoyl-CoA => Flavin adenine dinucleotide reduced + Trans-2-Methylbut-2-enoyl-CoA  (cytosol)
   Genes: G_PA14_52900

5. 2 Methylprop 2 enoyl CoA  2 Methylbut 2 enoyl CoA (ECOAH9ir), EC 4.2.1.17
   H2O + Trans-2-Methylbut-2-enoyl-CoA <=> (S)-3-Hydroxy-2-methylbutyryl-CoA  (cytosol)

6. 3 hydroxyacyl CoA dehydrogenase  2 Methylacetoacetyl CoA (HACD9), EC 1.1.1.178, 1.1.1.35
   Nicotinamide adenine dinucleotide + (S)-3-Hydroxy-2-methylbutyryl-CoA <=> H+ + Nicotinamide adenine dinucleotide - reduced + 2-Methyl-3-acetoacetyl-CoA  (cytosol)

7. 2-Methylacetyl-CoA thiolase (MACCOAT), EC 2.3.1.16, 2.3.1.9
   Coenzyme A + 2-Methyl-3-acetoacetyl-CoA => Acetyl-CoA + Propanoyl-CoA  (cytosol)

8. Methylcrotonoyl-CoA carboxylase (MCCC), EC 6.4.1.4
   ATP + Bicarbonate + 3-Methylbut-2-enoyl-CoA => ADP + Phosphate + H+ + 3-Methylglutaconyl-CoA  (cytosol)
   Genes: G_PA14_38460 and G_PA14_38480

9. Methylglutaconyl-CoA hydratase (MGCH), EC 4.2.1.18
   H2O + 3-Methylglutaconyl-CoA => Hydroxymethylglutaryl CoA  (cytosol)
   Genes: G_PA14_38470

10. 3-hydroxyacyl-CoA dehydratase (3-hydroxyisobutyryl-CoA) (mitochondria) (ECOAH12), EC 4.2.1.17
   H2O + 2-Methylprop-2-enoyl-CoA => (S)-3-Hydroxyisobutyryl-CoA  (cytosol)